Cardiolipin Biosynthesis CL(12:0/a-17:0/i-17:0/22:0) (SMP0619384)

Organism: Rattus norvegicus
Category: Metabolite Pathway / Metabolic
Propagated by homology from SMP0192509

Description:
Cardiolipin (CL) is an important component of the inner mitochondrial membrane where it constitutes about 20% of the total lipid composition. It is essential for the optimal function of numerous enzymes that are involved in mitochondrial energy metabolism (Wikipedia). Cardiolipin biosynthesis occurs mainly in the mitochondria, but there also exists an alternative synthesis route for CDP-diacylglycerol that takes place in the endoplasmic reticulum. This second route may supplement this pathway. All membrane-localized enzymes are coloured dark green in the image. First, dihydroxyacetone phosphate (or glycerone phosphate) from glycolysis is used by the cytosolic enzyme glycerol-3-phosphate dehydrogenase [NAD(+)] to synthesize sn-glycerol 3-phosphate. Second, the mitochondrial outer membrane enzyme glycerol-3-phosphate acyltransferase esterifies an acyl-group to the sn-1 position of sn-glycerol 3-phosphate to form 1-acyl-sn-glycerol 3-phosphate (lysophosphatidic acid or LPA). Third, the enzyme 1-acyl-sn-glycerol-3-phosphate acyltransferase converts LPA into phosphatidic acid (PA or 1,2-diacyl-sn-glycerol 3-phosphate) by esterifying an acyl-group to the sn-2 position of the glycerol backbone. PA is then transferred to the inner mitochondrial membrane to continue cardiolipin synthesis. Fourth, magnesium-dependent phosphatidate cytidylyltransferase catalyzes the conversion of PA into CDP-diacylglycerol. Fifth, CDP-diacylglycerol--glycerol-3-phosphate 3-phosphatidyltransferase synthesizes phosphatidylglycerophosphate (PGP). Sixth, phosphatidylglycerophosphatase and protein-tyrosine phosphatase dephosphorylates PGP to form phosphatidylglycerol (PG). Last, cardiolipin synthase catalyzes the synthesis of cardiolipin by transferring a phosphatidyl group from a second CDP-diacylglycerol to PG. It requires a divalent metal cation cofactor.

References:
PMID 15057822, PMID 22673903, PMID 15489334, PMID 15632090